Path2Models BMID000000141789: Inositol phosphate metabolism
Organism: Helicobacter pylori (strain HPAG1)
2 reactions and 2 genes.
The model assigns no subsystems; reactions are grouped by the KEGG pathway of their KEGG reaction, so a group may be only a fragment of its pathway. Arrows are two-way because the pipeline did not curate directions.

1. D-glyceraldehyde-3-phosphate aldose-ketose-isomerase, EC 5.3.1.1
   glycerone phosphate <-> D-glyceraldehyde 3-phosphate  (intracellular)
   Genes: HPAG1_0188 or MetaCyc_GH1F_195_MONOMER
   KEGG R01015

2. 1-Phosphatidyl-1D-myo-inositol-4,5-bisphosphate inositoltrisphosphohydrolase, EC 3.1.4.11
   H2O + 1-phosphatidyl-1D-myo-inositol 3,4-bisphosphate <-> H(+) + 1D-myo-inositol 1,4,5-trisphosphate + 1,2-diacyl-sn-glycerol  (intracellular)
   KEGG R03435

Genes: HPAG1_0188, MetaCyc_GH1F_195_MONOMER